bin3.mdl (vicru93/Community-scale-metabolic-modelling-in-AD): Purine metabolism
Organism: an organism or community that the file does not name
28 reactions and 39 genes.
The model file names no subsystems; reactions are grouped by the subsystem or pathway that their identifiers have in BiGG, VMH, KEGG or MetaCyc, so a group may be only a fragment of its pathway.

1. 1-(5'-Phosphoribosyl)-5-amino-4-imidazolecarboxamide:pyrophosphate phosphoribosyltransferase, EC 2.4.2.7
   PPi + H+ + AICAR <-> PRPP + 5-Amino-4-imidazolecarboxyamide  (cytosol)
   Genes: Clostridiales_bacterium.CDS.681_mRNA and Clostridiales_bacterium.CDS.681

2. IMP:diphosphate phospho-D-ribosyltransferase, EC 2.4.2.8
   PRPP + HYXN -> PPi + H+ + IMP  (cytosol)
   Genes: Clostridiales_bacterium.CDS.1657_mRNA and Clostridiales_bacterium.CDS.1657

3. IMP 1,2-hydrolase (decyclizing), EC 2.1.2.3, 3.5.4.10
   H2O + IMP <-> FAICAR  (cytosol)
   Genes: Clostridiales_bacterium.CDS.746_mRNA and Clostridiales_bacterium.CDS.746

4. 10-Formyltetrahydrofolate:5'-phosphoribosyl-5-amino-4-imidazolecarboxamide formyltransferase, EC 2.1.2.3
   10-Formyltetrahydrofolate + AICAR <-> Tetrahydrofolate + FAICAR  (cytosol)
   Genes: Clostridiales_bacterium.CDS.747 and Clostridiales_bacterium.CDS.747_mRNA

5. 10-Formyltetrahydrofolate:5'-phosphoribosylglycinamide formyltransferase, EC 2.1.2.2
   10-Formyltetrahydrofolate + GAR <-> H+ + Tetrahydrofolate + N-Formyl-GAR  (cytosol)
   Genes: Clostridiales_bacterium.CDS.745_mRNA and Clostridiales_bacterium.CDS.745

6. 5'-Phosphoribosylformylglycinamide:L-glutamine amido-ligase (ADP-forming), EC 6.3.5.3
   H2O + ATP + L-Glutamine + N-Formyl-GAR -> ADP + Phosphate + L-Glutamate + H+ + 5'-Phosphoribosylformylglycinamidine  (cytosol)
   Genes: Clostridiales_bacterium.CDS.396 and Clostridiales_bacterium.CDS.397

7. 2-(Formamido)-N1-(5-phosphoribosyl)acetamidine cyclo-ligase (ADP-forming), EC 6.3.3.1
   ATP + 5'-Phosphoribosylformylglycinamidine -> ADP + Phosphate + H+ + AIR  (cytosol)
   Genes: Clostridiales_bacterium.CDS.744 and Clostridiales_bacterium.CDS.744_mRNA

8. IMP:NAD+ oxidoreductase, EC 1.1.1.205
   H2O + NAD + IMP <-> NADH + H+ + XMP  (cytosol)
   Genes: Clostridiales_bacterium.CDS.317

9. Xanthosine-5'-phosphate:L-glutamine amido-ligase (AMP-forming), EC 6.3.5.2
   H2O + ATP + L-Glutamine + XMP -> PPi + AMP + L-Glutamate + 3 H+ + GMP  (cytosol)
   Genes: Clostridiales_bacterium.CDS.358 or Clostridiales_bacterium.CDS.358

10. ATP:GMP phosphotransferase, EC 2.7.4.8
   ATP + H+ + GMP -> ADP + GDP  (cytosol)

11. AMP aminohydrolase, EC 3.5.4.17, 3.5.4.6
   NH3 + IMP -> H2O + AMP + H+  (cytosol)

12. AMP:diphosphate phospho-D-ribosyltransferase, EC 2.4.2.8, 2.4.2.7
   PRPP + Adenine -> PPi + AMP + H+  (cytosol)
   Genes: Clostridiales_bacterium.CDS.681_mRNA and Clostridiales_bacterium.CDS.681

13. 5-phosphoribosylamine:diphosphate phospho-alpha-D-ribosyltransferase (glutamate-amidating), EC 2.4.2.14
   H2O + L-Glutamine + PRPP -> PPi + L-Glutamate + H+ + 5-Phosphoribosylamine  (cytosol)
   Genes: Clostridiales_bacterium.CDS.1289 and Clostridiales_bacterium.CDS.570_mRNA and Clostridiales_bacterium.CDS.716 and Clostridiales_bacterium.CDS.1289_mRNA and Clostridiales_bacterium.CDS.570 and Clostridiales_bacterium.CDS.613 and Clostridiales_bacterium.CDS.716_mRNA and Clostridiales_bacterium.CDS.613_mRNA

14. 5-Phospho-D-ribosylamine:glycine ligase (ADP-forming), EC 6.3.4.13
   ATP + Glycine + 5-Phosphoribosylamine -> ADP + Phosphate + H+ + GAR  (cytosol)
   Genes: Clostridiales_bacterium.CDS.605 and Clostridiales_bacterium.CDS.605_mRNA

15. GMP:diphosphate 5-phospho-alpha-D-ribosyltransferase, EC 2.4.2.8, 2.4.2.22, 2.4.2.7
   PRPP + Guanine -> PPi + H+ + GMP  (cytosol)
   Genes: Clostridiales_bacterium.CDS.1657_mRNA and Clostridiales_bacterium.CDS.1657

16. 2'-Deoxyguanosine 5'-triphosphate:oxydized-thioredoxin 2'-oxidoreductase, EC 1.17.4.2
   GTP + trdrd -> H2O + dGTP + trdox  (cytosol)
   Genes: Clostridiales_bacterium.CDS.1748_mRNA and Clostridiales_bacterium.CDS.1748

17. dGTP:pyruvate 2-O-phosphotransferase, EC 2.7.1.40
   Pyruvate + dGTP <-> Phosphoenolpyruvate + H+ + dGDP  (cytosol)
   Genes: Clostridiales_bacterium.CDS.670_mRNA and Clostridiales_bacterium.CDS.670 and Clostridiales_bacterium.CDS.983 and Clostridiales_bacterium.CDS.983_mRNA

18. dATP:pyruvate 2-O-phosphotransferase, EC 2.7.1.40
   Pyruvate + dATP <-> Phosphoenolpyruvate + H+ + dADP  (cytosol)
   Genes: Clostridiales_bacterium.CDS.670_mRNA and Clostridiales_bacterium.CDS.670 and Clostridiales_bacterium.CDS.983 and Clostridiales_bacterium.CDS.983_mRNA

19. 5-carboxyamino-1-(5-phospho-D-ribosyl)imidazole carboxymutase, EC 5.4.99.18
   5-phosphoribosyl-5-carboxyaminoimidazole <-> 5'-Phosphoribosyl-4-carboxy-5-aminoimidazole  (cytosol)
   Genes: Clostridiales_bacterium.CDS.614 and Clostridiales_bacterium.CDS.614_mRNA

20. 1-(5-Phosphoribosyl)-5-amino-4-carboxyimidazole:L-aspartate ligase (ADP-forming), EC 6.3.2.6
   ATP + L-Aspartate + 5'-Phosphoribosyl-4-carboxy-5-aminoimidazole -> ADP + Phosphate + H+ + SAICAR  (cytosol)
   Genes: Clostridiales_bacterium.CDS.1288 and Clostridiales_bacterium.CDS.1288_mRNA

21. ADPribose ribophosphohydrolase, EC 3.6.1.53, 3.6.1.13, 3.6.1.21, 3.6.1.-
   H2O + ADPribose -> AMP + 2 H+ + ribose-5-phosphate  (cytosol)
   Genes: Clostridiales_bacterium.CDS.1279_mRNA and Clostridiales_bacterium.CDS.1279

22. GTP:pyruvate 2-O-phosphotransferase, EC 2.7.1.40
   Pyruvate + GTP -> GDP + Phosphoenolpyruvate + H+  (cytosol)
   Genes: Clostridiales_bacterium.CDS.670_mRNA and Clostridiales_bacterium.CDS.670 and Clostridiales_bacterium.CDS.983 and Clostridiales_bacterium.CDS.983_mRNA

23. 2'-Deoxyguanosine 5'-diphosphate:oxidized-thioredoxin 2'-oxidoreductase, EC 1.17.4.1
   GDP + trdrd -> H2O + dGDP + trdox  (cytosol)
   Genes: Clostridiales_bacterium.CDS.1771

24. 2'-Deoxyadenosine 5'-triphosphate:oxydized-thioredoxin 2'-oxidoreductase, EC 1.17.4.2
   ATP + trdrd -> H2O + dATP + trdox  (cytosol)
   Genes: Clostridiales_bacterium.CDS.1748_mRNA and Clostridiales_bacterium.CDS.1748

25. rxn04457
   5-Hydroxy-2-oxo-4-ureido-2,5-dihydro-1H-imidazole-5-carboxylate -> CO2 + (R)-Allantoin  (cytosol)

26. ATP hydrolysis, EC 3.6.3.29, 3.6.3.20, 3.6.3.46, 3.6.3.21, 3.6.3.32, 3.6.3.24, 3.6.3.39, 3.6.3.40, 3.6.3.55, 3.6.3.34, 3.6.4.9, 3.6.3.16, 3.6.4.7, 3.6.3.28, 3.6.3.37, 3.6.3.10, 3.6.3.1, 3.6.3.17, 3.6.3.6, 3.6.3.42, 3.6.3.43, 3.6.4.4, 3.6.3.52, 3.6.3.27, 3.6.3.41, 3.6.3.48, 3.6.4.12, 3.6.3.30, 3.6.3.7, 3.6.4.5, 3.6.3.4, 3.6.3.47, 3.6.3.33, 3.6.3.11, 3.6.1.15, 3.6.3.12, 3.6.3.26, 3.6.3.49, 3.6.3.51, 3.6.3.35, 3.6.4.8, 3.6.4.13, 3.6.3.2, 3.6.4.6, 3.6.4.1, 3.6.1.8, 3.6.3.23, 3.6.1.3, 3.6.3.5, 3.6.3.54, 3.6.3.8, 3.6.3.22, 3.6.3.38, 3.6.4.3, 3.6.3.9, 3.6.3.3, 3.6.3.25, 3.6.3.19, 3.6.3.44, 3.6.3.14, 3.6.3.36, 3.6.3.18, 3.6.4.10, 3.6.4.11, 3.6.3.15, 3.6.1.5, 3.6.3.31, 3.6.3.53, 3.6.4.2, 3.6.3.50
   ATP + H2O -> ADP + Phosphate + H+  (cytosol)

27. ATP:AMP phosphotransferase, EC 2.7.4.3
   ATP + AMP + H+ -> 2 ADP  (cytosol)

28. ATP:GDP phosphotransferase, EC 2.7.4.6
   ATP + GDP -> ADP + GTP  (cytosol)